L_lactis_310 (DriesClose/Validation-PaRMMoSaHN): gluconeogenesis I
Organism: an organism or community that the file does not name
20 reactions and 12 genes.

reaction | equation | compartment | EC | gene rule | PMID
(S)-malate:NAD+ oxidoreductase (decarboxylating) | NAD + L-Malate => CO2 + Pyruvate + NADH | cytosol | 1.1.1.38 | MAHDIM_05675 | -
ATP:pyruvate,water phosphotransferase | H2O + Pyruvate + ATP => Phosphate + 3 H+ + AMP + Phosphoenolpyruvate | cytosol | 2.7.9.2 | - | -
2-phospho-D-glycerate hydro-lyase (phosphoenolpyruvate-forming) | 2-Phospho-D-glycerate <=> H2O + Phosphoenolpyruvate | cytosol | 4.2.1.11 | MAHDIM_02005 or MAHDIM_03710 | -
oxaloacetate carboxy-lyase (pyruvate-forming) | H+ + Oxaloacetate => CO2 + Pyruvate | cytosol | 1.1.1.38 | MAHDIM_03765 | -
D-Fructose-1,6-bisphosphate 1-phosphohydrolase | H2O + D-fructose-1,6-bisphosphate => Phosphate + D-fructose-6-phosphate | cytosol | 3.1.3.11 | MAHDIM_01905 | -
D-glucose-6-phosphate aldose-ketose-isomerase | D-glucose-6-phosphate <=> D-fructose-6-phosphate | cytosol | 5.3.1.9 | MAHDIM_12300 | -
beta-D-Glucose 6-phosphate ketol-isomerase | beta-D-Glucose 6-phosphate <=> D-fructose-6-phosphate | cytosol | 5.3.1.9 | MAHDIM_12300 | -
D-fructose-1,6-bisphosphate D-glyceraldehyde-3-phosphate-lyase (glycerone-phosphate-forming) | D-fructose-1,6-bisphosphate <=> Glycerone-phosphate + Glyceraldehyde3-phosphate | cytosol | 4.1.2.13, 4.1.2.7 | MAHDIM_11065 | -
D-glyceraldehyde-3-phosphate aldose-ketose-isomerase | Glyceraldehyde3-phosphate <=> Glycerone-phosphate | cytosol | 5.3.1.1 | MAHDIM_06465 | -
Sedoheptulose 1,7-bisphosphate D-glyceraldehyde-3-phosphate-lyase | Sedoheptulose 1,7-bisphosphate <=> D-Erythrose4-phosphate + Glycerone-phosphate | cytosol | 4.1.2.13, 4.1.2.7 | MAHDIM_11065 | -
D-Fructose 1-phosphate D-glyceraldehyde-3-phosphate-lyase | D-fructose-1-phosphate <=> Glycerone-phosphate + D-Glyceraldehyde | cytosol | 4.1.2.13, 4.1.2.7 | MAHDIM_11065 | -
beta-D-fructose-1,6-bisphosphate D-glyceraldehyde-3-phosphate-lyase (glycerone-phosphate-forming) | 1,6-di-O-phosphonato-beta-D-fructofuranose <=> Glycerone-phosphate + Glyceraldehyde3-phosphate | cytosol | 4.1.2.13, 4.1.2.7 | MAHDIM_11065 | -
D-Glyceraldehyde-3-phosphate:NAD+ oxidoreductase(phosphorylating) | Phosphate + NAD + Glyceraldehyde3-phosphate <=> H+ + NADH + 1,3-Bisphospho-D-glycerate | cytosol | 1.2.1.12 | MAHDIM_03160 or MAHDIM_12715 | -
ATP:3-phospho-D-glycerate 1-phosphotransferase | 3-Phosphoglycerate + ATP <=> ADP + 1,3-Bisphospho-D-glycerate | cytosol | 2.7.2.3 | MAHDIM_01840 | -
2-Phospho-D-glycerate 2,3-phosphomutase | 2-Phospho-D-glycerate <=> 3-Phosphoglycerate | cytosol | 5.4.2.11, 3.1.3.13 | MAHDIM_02330 | -
alpha-D-Glucose 6-phosphate ketol-isomerase | D-glucose-6-phosphate <=> beta-D-Glucose 6-phosphate | cytosol | 5.3.1.9 | MAHDIM_12300 | -
3-Phospho-D-erythronate hydro-lyase | 3-Phospho-D-erythronate <=> H2O + Phosphoenol-4-deoxy-3-tetrulosonate | cytosol | 4.2.1.11 | MAHDIM_02005 or MAHDIM_03710 | -
alpha-D-Glucose 6-phosphate ketol-isomerase | 6-O-phosphonato-alpha-D-glucopyranose <=> 6-O-phosphonato-beta-D-fructofuranose | cytosol | 5.3.1.9 | MAHDIM_12300 | -
beta-D-Fructose 1,6-bisphosphate 1-phosphohydrolase | H2O + 1,6-di-O-phosphonato-beta-D-fructofuranose => Phosphate + 6-O-phosphonato-beta-D-fructofuranose | cytosol | 3.1.3.11 | MAHDIM_01905 | -
Fructose-bisphosphatase | H2O + 1,6-di-O-phosphonato-beta-D-fructofuranose => Phosphate + D-fructose-6-phosphate | cytosol | 3.1.3.11 | MAHDIM_01905 | -